One subsystem of Generated by homology with MetaCyc database (JunGeng/Microbiota-D3), a genome-scale metabolic model of Roseburia intestinalis: 4 reactions and 6 genes.

1. 2-keto-3-deoxygluconate kinase;2-dehydro-3-deoxygluconokinase;2-keto-3-deoxy-gluconate kinase;2-dehydro-3-deoxy-D-gluconate kinase;2-dehydro-3-deoxygluconate kinase, EC 2.7.1.178, 2.7.1.45
   2-dehydro-3-deoxy-D-gluconate + ATP -> 2-dehydro-3-deoxy-D-gluconate 6-phosphate + ADP + H+  (system)
   Genes: WP_006855825.1 or WP_006855826.1
   Rhea 14798; KEGG R01541

2. 2-dehydro-3-deoxy-D-gluconate-6-phosphate aldolase;2-keto-3-deoxygluconate 6-phosphate aldolase;2-dehydro-3-deoxy-phosphogluconate aldolase;2-dehydro-3-deoxy-D-gluconate-6-phosphate D-glyceraldehyde-3-phosphate-lyase (pyruvate-forming), EC 4.1.2.55, 4.1.2.14
   2-dehydro-3-deoxy-D-gluconate 6-phosphate -> D-glyceraldehyde 3-phosphate + pyruvate  (system)
   Genes: WP_006855506.1
   Rhea 17090; KEGG R05605

3. 5-dehydro-4-deoxy-D-glucuronate isomerase;4-deoxy-L-threo-5-hexosulose-uronate ketol-isomerase, EC 5.3.1.17
   5-dehydro-4-deoxy-D-glucuronate <-> 3-deoxy-D-glycero-2,5-hexodiulosonate  (system)
   Genes: WP_006856009.1 or WP_015520692.1
   Rhea 23899; KEGG R04383

4. 2,5-didehydro-3-deoxy-L-galactonate 5-reductase;2-dehydro-3-deoxy-D-gluconate 5-dehydrogenase;2-keto-3-deoxy-D-gluconate dehydrogenase, EC 1.1.1.127
   2-dehydro-3-deoxy-D-gluconate + NAD+ <-> 3-deoxy-D-glycero-2,5-hexodiulosonate + NADH + H+  (system)
   Genes: WP_006856014.1
   Rhea 24235; KEGG R01542

Subsystem: 4-deoxy-L-threo-hex-4-enopyranuronate degradation